One subsystem of AGORA2 Klebsiella pneumoniae VAKPC276, a genome-scale metabolic model of Klebsiella pneumoniae VAKPC276, version 2.01: 68 reactions and 60 genes.
Reactions are grouped by the subsystem they have in other AGORA2 strains.

1. Atrazine: acetone transferase
   2 Atrazine + O2 ⇌ 2 Acetone + 2 Deisopropylatrazine  (cytoplasm)
   Genes: WP_004151219.1

2. Deethylatrazine monooxygenase
   2 Deethylatrazine + O2 ⇌ 2 Acetone + 2 Deisopropyldeethylatrazine  (cytoplasm)
   Genes: WP_004151219.1

3. Deisopropylatrazine monooxygenase
   2 Deisopropylatrazine + O2 ⇌ 2 Acetaldehyde + 2 Deisopropyldeethylatrazine  (cytoplasm)
   Genes: WP_004151219.1

4. Atrazine: Deethylatrazine methyltransferase
   2 Atrazine + O2 ⇌ 2 Acetaldehyde + 2 Deethylatrazine  (cytoplasm)
   Genes: WP_004151219.1

5. fluoroacetaldehyde:L-threonine aldehydetransferase
   Fluoroacetaldehyde + L-threonine ⇌ 4-Fluoro-L-threonine + Acetaldehyde  (cytoplasm)
   Genes: WP_004149616.1

6. alcophosphamide:NAD+ oxidoreductase
   Aldophosphamide + H+ + NADH ⇌ Alcophosphamide + NAD+  (cytoplasm)
   Genes: HK39_RS16405 or HK39_RS07160 or WP_002901258.1 or WP_004151585.1 or WP_002886990.1 or WP_002901714.1 or HK39_RS08435 or HK39_RS0126925 or WP_002904422.1 or WP_004151164.1 or HK39_RS03045 or HK39_RS15880 or HK39_RS00115 or WP_004151427.1

7. 2-carboxybenzaldehyde dehydrogenase
   H2O + NAD+ + o-Formylbenzoic acid ⇌ 2 H+ + NADH + Phthalate  (cytoplasm)
   Genes: WP_004884666.1 or WP_002913227.1 or WP_002920570.1 or HK39_RS03225 or HK39_RS09455

8. 2-Hydroxy-6-oxo-6-(2-carboxyphenyl)-hexa-2,4-dienoate hydrolase
   2-Hydroxy-6-oxo-6-(2-carboxyphenyl)-hexa-2,4-dienoate + H2O ⇌ H+ + 2-Oxopent-4-enoate + Phthalate  (cytoplasm)
   Genes: HK39_RS02830

9. 2-Hydroxy-6-oxo-(2-aminophenyl)-hexa-2,4-dienoate benzoylhydrolase
   2-Hydroxy-6-oxo-(2-aminophenyl)-hexa-2,4-dienoate + H2O ⇌ anthranilate + H+ + 2-Oxopent-4-enoate  (cytoplasm)
   Genes: HK39_RS02830

10. 2-Hydroxy-6-oxo-octa-2,4-dienoate acylhydrolase
   2-Hydroxy-6-oxo-octa-2,4-dienoate + H2O ⇌ H+ + 2-Oxopent-4-enoate + Propionate  (cytoplasm)
   Genes: HK39_RS02830

11. Cyclohexylamine:oxygen oxidoreductase (deaminating)
   Cyclohexylamine + H2O + O2 → Cyclohexanone + Hydrogen peroxide + Ammonium  (cytoplasm)
   Genes: HK39_RS00330 or WP_004152217.1 or WP_002914076.1

12. (1-Hydroxycyclohexan-1-yl)acetyl-CoA cyclohexanone-lyase
   (1-Hydroxycyclohexan-1-yl)acetyl-CoA ⇌ Acetyl-CoA + Cyclohexanone + H+  (cytoplasm)
   Genes: WP_004151836.1 or HK39_RS25020

13. Cyclohexane Reductase (NADH)
   Cyclohexane + H+ + NADH + O2 → Cyclohexanol + H2O + NAD+  (cytoplasm)
   Genes: WP_004151219.1

14. Chlorobenzene Reductase
   H+ + Monochlorobenzene + NADH + O2 → 3-Chloro-cis-1,2-dihydroxycyclohexa-3,5-diene + NAD+  (cytoplasm)
   Genes: HK39_RS12680

15. cis-3-Chloro-2-propene-1-ol:NAD+ oxidoreductase
   cis-3-Chloro-2-propene-1-ol + NAD+ ⇌ cis-3-Chloroallyl aldehyde + H+ + NADH  (cytoplasm)
   Genes: WP_002886990.1 or WP_002901714.1 or WP_004151585.1 or HK39_RS07160 or WP_002901258.1 or HK39_RS16405 or HK39_RS00115 or WP_004151427.1 or HK39_RS03045 or WP_004151164.1 or HK39_RS15880 or HK39_RS0126925 or WP_002904422.1 or HK39_RS08435

16. Cephalosporin-C acetylhdrolase
   Cephalosporin C + H2O ⇌ Acetate + Deacetylcephalosporin C + H+  (cytoplasm)
   Genes: WP_002883417.1

17. 9H-carbazole,NADH:oxygen oxidoreductase (2,3-hydroxylating)
   Carbazole + H+ + NADH + O2 → 2-Aminobiphenyl-2,3-diol + NAD+  (cytoplasm)
   Genes: HK39_RS12680

18. Dibenzo-p-dioxin Reductase
   Dibenzo-p-dioxin + NADH + O2 → NAD+ + 2,2,3-Trihydroxydiphenylether  (cytoplasm)
   Genes: HK39_RS12680

19. Malonyl-CoA:3,4-dichloroaniline N-malonyltransferase
   3,4-Dichloroaniline + Malonyl-CoA ⇌ N-(3,4-Dichlorophenyl)-malonamate + CoA  (cytoplasm)
   Genes: WP_002906551.1 or HK39_RS15475

20. 1,4-Dichlorobenzene Reductase
   1,4-Dichlorobenzene + H+ + NADH + O2 → 3,6-Dichloro-cis-1,2-dihydroxycyclohexa-3,5-diene + NAD+  (cytoplasm)
   Genes: HK39_RS12680

21. Dichloromethane chloride-lyase (chloride-hydrolysing)
   Dichloromethane + H2O ⇌ 2 Hydrochloric Acid + formaldehyde  (cytoplasm)
   Genes: WP_002883383.1 or HK39_RS14650 or HK39_RS06780

22. formaldehyde:NAD+ oxidoreductase (mycothiol-formylating)
   formaldehyde + Mycothiol + NAD+ ⇌ H+ + NADH + S-Formylmycothiol  (cytoplasm)
   Genes: WP_002913227.1 or WP_002920570.1 or WP_004884666.1 or HK39_RS09455 or HK39_RS03225

23. 5,6-dihydro-5-fluorouracil amidohydrolase
   5,6-Dihydro-5-fluorouracil + H2O ⇌ alpha-Fluoro-beta-ureidopropionic acid + H+  (cytoplasm)
   Genes: HK39_RS02375 or HK39_RS13990 or HK39_RS05735

24. Dibenzofuran Reductase
   Dibenzofuran + H+ + NADH + O2 → NAD+ + 2,2,3-Trihydroxybiphenyl  (cytoplasm)
   Genes: HK39_RS12680

25. 5-deoxy-5-fluorocytidine aminohydrolase
   5-Deoxy-5-fluorocytidine + H2O + H+ ⇌ 5-Deoxy-5-fluorouridine + Ammonium  (cytoplasm)
   Genes: HK39_RS24130

26. 2,5-Dioxopiperazine amidohydrolase
   2,5-Dioxopiperazine + H2O ⇌ Glycylglycine  (cytoplasm)
   Genes: WP_002904788.1

27. Ethylbenzene Reductase
   Ethylbenzene + H+ + NADH + O2 → cis-1,2-Dihydro-3-ethylcatechol + NAD+  (cytoplasm)
   Genes: HK39_RS12680

28. Fluorobenzene Reductase: NADPH
   Fluorobenzene + H+ + NADH + O2 → 1-Fluorocyclohexadiene-cis,cis-1,2-diol + NAD+  (cytoplasm)
   Genes: HK39_RS12680

29. Fluorobenzene Reductase: NADH
   Fluorobenzene + H+ + NADH + O2 → 4-Fluorocyclohexadiene-cis,cis-1,2-diol + NAD+  (cytoplasm)
   Genes: HK39_RS12680

30. 4-formylbenzenesulfonate:NAD+ oxidoreductase
   4-Sulfobenzaldehyde + H2O + NAD+ ⇌ 4-Sulfobenzoate + 2 H+ + NADH  (cytoplasm)
   Genes: WP_004151217.1

31. ATP:5-fluorodeoxyuridine 5-phosphotransferase
   5-Fluorodeoxyuridine + ATP ⇌ 5-Fluorodeoxyuridine monophosphate + ADP  (cytoplasm)
   Genes: WP_002915158.1

32. fluorene,NADH:oxygen oxidoreductase
   Diphenylenemethane + H+ + NADH + O2 → Diphenylene carbinol + H2O + NAD+  (cytoplasm)
   Genes: HK39_RS12680

33. ATP:5-fluorouridine 5-phosphotransferase
   5-Fluorouridine + ATP ⇌ 5-Fluorouridine monophosphate + ADP  (cytoplasm)
   Genes: HK39_RS02950 or WP_004197968.1

34. 5-fluorouridine monophosphate:diphosphate phospho-alpha-D-ribosyl-transferase
   5-Fluorouracil + H+ + 5-Phospho-alpha-D-ribose 1-diphosphate ⇌ 5-Fluorouridine monophosphate + Diphosphate  (cytoplasm)
   Genes: WP_002913213.1 or HK39_RS19060

35. ATP:guanidinoethyyl-methyl-phosphate phosphotransferase
   ATP + Guanidinoethyl methyl phosphate ⇌ ADP + H+ + N-Phosphoguanidinoethyl methyl phosphate  (cytoplasm)
   Genes: HK39_RS01315

36. 4-Hydroxybenzoylformate carboxy-lyase
   4-Hydroxybenzoylformate + H+ ⇌ 4-Hydroxybenzaldehyde (iJN746) + CO2  (cytoplasm)
   Genes: HK39_RS25645 or HK39_RS12690

37. Trichloroethanol:NAD+ Oxidoreductase, EC 1.1.1.1
   Chloral Hydrate + H+ + NADH → Trichloroethanol + H2O + NAD+  (cytoplasm)
   Genes: HK39_RS16405 or HK39_RS07160 or WP_002901258.1 or WP_004151585.1 or WP_002886990.1 or WP_002901714.1 or HK39_RS08435 or HK39_RS0126925 or WP_002904422.1 or HK39_RS03045 or WP_004151164.1 or HK39_RS15880 or HK39_RS00115 or WP_004151427.1
   KEGG R07105

38. 4-Hydroxymethylsalicylaldehyde: NAD+ Oxidoreductase
   2-Hydroxy-4-hydroxymethyl-benzaldehyde + H2O + NAD+ ⇌ 4-Hydroxymethylsalicylate + 2 H+ + NADH  (cytoplasm)
   Genes: WP_002920570.1 or WP_002913227.1 or WP_004884666.1 or HK39_RS09455 or HK39_RS03225

39. 1-Hydroxy-2-naphthaldehyde: NAD+ Oxidoreductase
   1-Hydroxy-2-naphthaldehyde + H2O + NAD+ ⇌ 1-Hydroxy-2-naphthoate + 2 H+ + NADH  (cytoplasm)
   Genes: WP_004884666.1 or WP_002920570.1 or WP_002913227.1 or HK39_RS03225 or HK39_RS09455

40. 2-hydroxy-6-oxocyclohexane-1-carbonyl-CoA hydrolase (decyclizing)
   6-Oxo-2-hydroxycyclohexane-1-carboxyl-CoA + H2O ⇌ 3-Hydroxypimelyl-CoA + H+  (cytoplasm)
   Genes: HK39_RS12145 or HK39_RS05870 or WP_004151123.1 or WP_020803304.1

41. 6-oxocyclohex-1-ene-1-carbonyl-CoA hydrolase (decyclizing)
   6-Ketoxycyclohex-1-ene-1-carboxyl-CoA + 2 H2O ⇌ 3-Hydroxypimelyl-CoA + H+  (cytoplasm)
   Genes: HK39_RS02830

42. 4-hydroxy-5-phenyltetrahydro-1,3-oxazin-2-one:NAD+ oxidoreductase
   4-Hydroxy-5-phenyltetrahydro-1,3-oxazin-2-one + NAD+ ⇌ 5-Phenyl-1,3-oxazinane-2,4-dione + H+ + NADH  (cytoplasm)
   Genes: HK39_RS00115 or WP_004151427.1 or WP_004151164.1 or HK39_RS03045 or HK39_RS15880 or WP_002904422.1 or HK39_RS0126925 or HK39_RS08435 or WP_002886990.1 or WP_002901714.1 or WP_004151585.1 or HK39_RS07160 or WP_002901258.1 or HK39_RS16405

43. 3-Isopropylbut-3-enoyl-CoA thioesterase
   3-Isopropylbut-3-enoyl-CoA + H2O ⇌ 3-Isopropylbut-3-enoic acid + CoA + 2 H+  (cytoplasm)
   Genes: HK39_RS12145 or HK39_RS05870 or WP_004151123.1 or WP_020803304.1

44. 4-isopropylbenzoate:oxygen 2,3-oxidoreductase
   H+ + NADH + O2 + p-Cumate → cis-2,3-Dihydroxy-2,3-dihydro-p-cumate + NAD+  (cytoplasm)
   Genes: HK39_RS12680

45. 4-Isopropenyl-2-oxy-cyclohexanecarboxyl-CoA Hydrolase
   4-Isopropenyl-2-ketocyclohexane-1-carboxyl-CoA + H2O ⇌ 3-Isopropenylpimelyl-CoA + H+  (cytoplasm)
   Genes: HK39_RS02830

46. 2-Ketocyclohexane-1-carboxyl-CoA Hydrolase
   2-Oxocyclohexane-1-carbonyl-CoA + H2O ⇌ 2 H+ + Pimeloyl-CoA  (cytoplasm)
   Genes: WP_020803304.1 or WP_004151123.1 or HK39_RS05870 or HK39_RS12145

47. ATP:5-methyldeoxycytidine-5-phosphate phosphotransferase
   ATP + Deoxy-5-methylcytidylate ⇌ 5-Methyldeoxycytidine diphosphate + ADP  (cytoplasm)
   Genes: WP_002889306.1

48. 3-Methylsalicylaldehyde: NAD+ Oxidoreductase
   H2O + 2-Hydroxy-3-methylbenzaldehyde + NAD+ ⇌ 3-Methylsalicylate + 2 H+ + NADH  (cytoplasm)
   Genes: WP_002920570.1 or WP_002913227.1 or WP_004884666.1 or HK39_RS09455 or HK39_RS03225

49. narbomycin,reduced ferredoxin:oxygen oxidoreductase (pikromycin-forming)
   H+ + NADPH + Narbomycin + O2 → H2O + NADP+ + Pikromycin  (cytoplasm)
   Genes: WP_004151384.1

50. 1-Naphthaldehyde: NAD+ Oxidoreductase
   1-Naphthaldehyde + H2O + NAD+ ⇌ alpha-Naphthoic acid + 2 H+ + NADH  (cytoplasm)
   Genes: WP_002920570.1 or WP_002913227.1 or WP_004884666.1 or HK39_RS09455 or HK39_RS03225

51. 1-Naphthoate Reductase
   alpha-Naphthoic acid + H+ + NADH + O2 → cis-1,2-Dihydroxy-1,2-dihydro-8-carboxynaphthalene + NAD+  (cytoplasm)
   Genes: HK39_RS12680

52. 2-Naphthaldehyde: NAD+ Oxidoreductase
   2-Naphthaldehyde + H2O + NAD+ ⇌ beta-Naphthoic acid + 2 H+ + NADH  (cytoplasm)
   Genes: WP_002913227.1 or WP_002920570.1 or WP_004884666.1 or HK39_RS09455 or HK39_RS03225

53. 6-Oxo-2-hydroxy-7-(4-chlorophenyl)-3,8,8-trichloroocta-2E,4E,7E-trienoate hydrolase
   6-Oxo-2-hydroxy-7-(4-chlorophenyl)-3,8,8-trichloroocta-2E,4E,7E- trienoate + H2O ⇌ 2-(4-Chlorophenyl)-3,3-dichloropropenoate + H+ + 2-Hydroxy-3-chloropenta-2,4-dienoate  (cytoplasm)
   Genes: HK39_RS02830

54. o-Toluate Reductase
   2-Methylbenzoic acid + H+ + NADH + O2 → 1,2-Dihydroxy-6-methylcyclohexa-3,5-dienecarboxylate + NAD+  (cytoplasm)
   Genes: HK39_RS12680

55. Penicillin hydrolase
   H2O + Penicillin ⇌ H+ + Penicilloic acid  (cytoplasm)
   Genes: HK39_RS02375 or HK39_RS13990 or HK39_RS05735

56. Penicillin G Hydrolase
   H2O + Penicillin G → Benzylpenicilloic acid + H+  (cytoplasm)
   Genes: HK39_RS05735 or HK39_RS13990 or HK39_RS02375

57. Paraoxon Hydrolase
   H2O + Paraoxon ⇌ 4-nitrophenolate + Diethylphosphoric acid + H+  (cytoplasm)
   Genes: HK39_RS24265 or WP_002923203.1

58. Parathion Hydrolase
   H2O + Parathion ⇌ 4-nitrophenolate + Diethylthiophosphoric acid + H+  (cytoplasm)
   Genes: HK39_RS24265 or WP_002923203.1

59. 2-phenyl-1,3-propanediol monocarbamate:NAD+ oxidoreductase
   2-Phenyl-1,3-propanediol monocarbamate + NAD+ ⇌ 3-Carbamoyl-2-phenylpropionaldehyde + H+ + NADH  (cytoplasm)
   Genes: HK39_RS15880 or WP_004151164.1 or HK39_RS03045 or WP_004151427.1 or HK39_RS00115 or HK39_RS08435 or WP_002904422.1 or HK39_RS0126925 or WP_004151585.1 or WP_002901714.1 or WP_002886990.1 or HK39_RS16405 or HK39_RS07160 or WP_002901258.1

60. Styrene-oxide isomerase
   Styrene oxide ⇌ phenylacetaldehyde  (cytoplasm)
   Genes: WP_002915711.1

61. Styrene Reductase
   H+ + NADH + O2 + Styrene → NAD+ + Styrene cis-glycol  (cytoplasm)
   Genes: HK39_RS12680

62. 1,2,4-Trichlorobenzene Reductase
   H+ + NADH + O2 + Trichlorobenzene A → NAD+ + 3,4,6-Trichloro-cis-1,2-dihydroxycyclohexa-3,5-diene  (cytoplasm)
   Genes: HK39_RS12680

63. trans-3-Chloro-2-propene-1-ol:NAD+ oxidoreductase
   NAD+ + trans-3-Chloro-2-propene-1-ol ⇌ H+ + NADH + trans-3-Chloroallyl aldehyde  (cytoplasm)
   Genes: HK39_RS07160 or WP_002901258.1 or HK39_RS16405 or WP_002901714.1 or WP_002886990.1 or WP_004151585.1 or WP_002904422.1 or HK39_RS0126925 or HK39_RS08435 or HK39_RS00115 or WP_004151427.1 or WP_004151164.1 or HK39_RS03045 or HK39_RS15880

64. toluene, ferredoxin:oxygen oxidoreductase
   Hydroxymethylbenzene|Phenylcarbinol|Phenylmethanol|Benzenemethanol|alpha-Hydroxytoluene|Benzyl alcohol + Oxidized ferredoxin + H2O ⇌ Reduced ferredoxin + O2 + Toluene  (cytoplasm)
   Genes: WP_004151219.1

65. 6-thioinosine 5-monophosphate:NAD+ oxidoreductase
   6-Thioinosine 5-monophosphate + H2O + NAD+ ⇌ 6-Thioxanthine 5-monophosphate + H+ + NADH  (cytoplasm)
   Genes: WP_004151980.1

66. toluene-4-sulfonate,NADH:oxygen oxidoreductase (3,4-hydroxylating, sulfite-forming)
   NADH + O2 + Toluene-4-sulfonate → 4-Methylcatechol + NAD+ + Sulfite  (cytoplasm)
   Genes: HK39_RS12680

67. Toluate Reductase
   H+ + NADPH + O2 + Toluate → cis-1,2-Dihydroxy-4-methylcyclohexa-3,5-diene-1-carboxylate + NADP+  (cytoplasm)
   Genes: HK39_RS12680

68. ATP:viomycin O-phosphotransferase
   ATP + Viomycin ⇌ ADP + H+ + O-Phosphoviomycin  (cytoplasm)
   Genes: WP_002884819.1 or HK39_RS11045

Genes: WP_004151219.1, HK39_RS16405, HK39_RS07160, WP_002901258.1, WP_004151585.1, WP_002886990.1, WP_002901714.1, HK39_RS08435, HK39_RS0126925, WP_002904422.1, WP_004151164.1, HK39_RS03045, HK39_RS15880, HK39_RS00115, WP_004151427.1, WP_004884666.1, WP_002913227.1, WP_002920570.1, HK39_RS03225, HK39_RS09455, HK39_RS00330, WP_004152217.1, WP_002914076.1, HK39_RS12680, WP_002883417.1, WP_002906551.1, HK39_RS15475, WP_002883383.1, HK39_RS14650, HK39_RS06780, HK39_RS02375, HK39_RS13990, HK39_RS05735, HK39_RS24130, WP_002904788.1, WP_004151217.1, WP_002915158.1, WP_004149616.1, HK39_RS02950, WP_004197968.1, WP_002913213.1, HK39_RS19060, HK39_RS01315, HK39_RS25645, HK39_RS12690, WP_004151836.1, HK39_RS25020, HK39_RS02830, HK39_RS12145, HK39_RS05870, WP_004151123.1, WP_020803304.1, WP_002889306.1, WP_004151384.1, HK39_RS24265, WP_002923203.1, WP_002915711.1, WP_004151980.1, WP_002884819.1, HK39_RS11045

Subsystem: Xenobiotics metabolism